De Novo Triacylglycerol Biosynthesis TG(18:1(9Z)/24:1(15Z)/20:5(5Z,8Z,11Z,14Z,17Z)) (SMP0022363, PW023238)

Organism: Homo sapiens
Category: Metabolic

Steps
1. NADH + Dihydroxyacetone phosphate + Hydrogen Ion => NAD + Glycerol 3-phosphate; catalysed by Glycerol-3-phosphate dehydrogenase [NAD(+)], cytoplasmic (GPD1)
2. Oleoyl-CoA + Glycerol 3-phosphate => Coenzyme A + LPA(18:1(9Z)/0:0); catalysed by Glycerol-3-phosphate acyltransferase 1, mitochondrial (GPAM)
3. Nervonoyl-CoA + LPA(18:1(9Z)/0:0) => Coenzyme A + PA(18:1(9Z)/24:1(15Z)); catalysed by 1-acyl-sn-glycerol-3-phosphate acyltransferase alpha (AGPAT1)
4. PA(18:1(9Z)/24:1(15Z)) + Water => Phosphate + DG(18:1(9Z)/24:1(15Z)/0:0); catalysed by Phosphatidate phosphatase LPIN1 (LPIN1)
5. Eicosapentaenoyl-CoA + DG(18:1(9Z)/24:1(15Z)/0:0) => Coenzyme A + TG(18:1(9Z)/24:1(15Z)/20:5(5Z,8Z,11Z,14Z,17Z)); catalysed by Diacylglycerol O-acyltransferase 1 (DGAT1)

Linked pathways
Glycolysis via Dihydroxyacetone phosphate

Proteins
Glycerol-3-phosphate acyltransferase 1, mitochondrial (GPAM, Q9HCL2); Glycerol-3-phosphate dehydrogenase [NAD(+)], cytoplasmic (GPD1, P21695); 1-acyl-sn-glycerol-3-phosphate acyltransferase alpha (AGPAT1, Q99943); Diacylglycerol O-acyltransferase 1 (DGAT1, O75907); Phosphatidate phosphatase LPIN1 (LPIN1, Q14693)

Metabolites
Coenzyme A; DG(18:1(9Z)/24:1(15Z)/0:0); Dihydroxyacetone phosphate; Eicosapentaenoyl-CoA; Glycerol 3-phosphate; Hydrogen Ion; LPA(18:1(9Z)/0:0); NAD; NADH; Nervonoyl-CoA; Oleoyl-CoA; PA(18:1(9Z)/24:1(15Z)); Phosphate; TG(18:1(9Z)/24:1(15Z)/20:5(5Z,8Z,11Z,14Z,17Z)); Water

Summary
A triglyceride (TG, triacylglycerol, TAG, or triacylglyceride) is an ester derived from glycerol and three fatty acids. Triglycerides are the main constituents of body fat in humans and other animals, as well as vegetable fat. They are also present in the blood to enable the bidirectional transference of adipose fat and blood glucose from the liver, and are a major component of human skin oils. (Wikipedia) De novo biosynthesis of triglycerides is also known as the phosphatidic acid pathway, and it is mainly associated with the liver and adipose tissue. All membrane-localized enzymes are coloured dark green in the image. First, dihydroxyacetone phosphate (or glycerone phosphate) from glycolysis is used by the cytosolic enzyme glycerol-3-phosphate dehydrogenase [NAD(+)] to synthesize sn-glycerol 3-phosphate. Second, the mitochondrial outer membrane enzyme glycerol-3-phosphate acyltransferase esterifies an acyl-group to the sn-1 position of sn-glycerol 3-phosphate to form 1-acyl-sn-glycerol 3-phosphate (lysophosphatidic acid or LPA). The next three steps are localized to the endoplasmic reticulum membrane. The enzyme 1-acyl-sn-glycerol-3-phosphate acyltransferase converts LPA into phosphatidic acid (1,2-diacyl-sn-glycerol 3-phosphate) by esterifying an acyl-group to the sn-2 position of the glycerol backbone. Next, magnesium-dependent phosphatidate phosphatase catalyzes the conversion of phosphatidic acid into diacylglycerol. Last, the enzyme diacylglycerol O-acyltransferase synthesizes triacylglycerol from diacylglycerol and a fatty acyl-CoA.

References
PMID 18238778, PMID 21873652, PMID 16214399, PMID 8944226, PMID 24549054, PMID 7772607, PMID 14702039, PMID 17974005